Fatty acid degradation in Corynebacterium pseudotuberculosis (strain 1002)
Subsystem of Path2Models BMID000000142221, a genome-scale metabolic model of Corynebacterium pseudotuberculosis (strain 1002). It holds 9 reactions and 4 genes.
The model assigns no subsystems; reactions are grouped by the KEGG pathway of their KEGG reaction, so a group may be only a fragment of its pathway. Arrows are two-way because the pipeline did not curate directions.

- H2O + crotonoyl-CoA(4-) <=> (S)-3-hydroxybutanoyl-CoA(4-) in the intracellular. (S)-3-Hydroxybutanoyl-CoA hydro-lyase (EC 4.2.1.-, 4.2.1.116, 4.2.1.17, 4.2.1.55), encoded by Cp1002_0610. KEGG R03026.
- H2O + trans-hex-2-enoyl-CoA <=> (S)-3-hydroxyhexanoyl-CoA in the intracellular. (S)-Hydroxyhexanoyl-CoA hydro-lyase (EC 4.2.1.-, 4.2.1.17, 4.2.1.74), encoded by Cp1002_0610. KEGG R04749.
- H2O + trans-oct-2-enoyl-CoA <=> (S)-3-hydroxyoctanoyl-CoA in the intracellular. (S)-Hydroxyoctanoyl-CoA hydro-lyase (EC 4.2.1.17, 4.2.1.74), encoded by Cp1002_0610. KEGG R04746.
- H2O + trans-dec-2-enoyl-CoA <=> (S)-3-hydroxydecanoyl-CoA in the intracellular. (S)-Hydroxydecanoyl-CoA hydro-lyase (EC 4.2.1.17, 4.2.1.74), encoded by Cp1002_0610. KEGG R04744.
- H2O + trans-dodec-2-enoyl-CoA(4-) <=> (S)-3-hydroxylauroyl-CoA in the intracellular. (S)-3-Hydroxydodecanoyl-CoA hydro-lyase (EC 4.2.1.17, 4.2.1.74), encoded by Cp1002_0610. KEGG R04170.
- H(+) + NADH(2-) + aldehyde <=> NAD(+) + a primary alcohol in the intracellular. primary_alcohol:NAD+ oxidoreductase (EC 1.1.1.1, 1.1.1.71), encoded by Cp1002_1891. KEGG R00623, R07326.
- H2O + trans-tetradec-2-enoyl-CoA <=> (S)-3-hydroxytetradecanoyl-CoA in the intracellular. (S)-3-Hydroxytetradecanoyl-CoA hydro-lyase (EC 4.2.1.17, 4.2.1.74), encoded by Cp1002_0610. KEGG R04740.
- H2O + (E)-hexadec-2-enoyl-CoA <=> (S)-3-hydroxypalmitoyl-CoA in the intracellular. (S)-3-Hydroxyhexadecanoyl-CoA hydro-lyase (EC 4.2.1.17, 4.2.1.74), encoded by Cp1002_0610. KEGG R04738.
- diphosphate(3-) + AMP + palmitoyl-CoA <=> palmitate + CoA + ATP in the intracellular. Palmitate:CoA ligase (AMP-forming) (EC 6.2.1.12, 6.2.1.3), encoded by Cp1002_0256 or Cp1002_1530. KEGG R01280.